ecore (jotech/gapseq): Terpenoid backbone biosynthesis
Organism: an organism or community that the file does not name
7 reactions.
The model file names no subsystems; reactions are grouped by the subsystem or pathway that their identifiers have in BiGG, VMH, KEGG or MetaCyc, so a group may be only a fragment of its pathway.

- 2 H+ + 2 NADPH + HMG-CoA -> 2 NADP + CoA + Mevalonic acid in the cytosol. (R)-Mevalonate:NADP+ oxidoreductase (CoA acylating) (EC 1.1.1.34), no gene assigned. KEGG R02082; MetaNetX MNXR107304.
- ATP + Mevalonic acid -> ADP + H+ + 5-phosphomevalonate in the cytosol. ATP:(R)-mevalonate 5-phosphotransferase (EC 2.7.1.36), no gene assigned. KEGG R02245; MetaNetX MNXR101495.
- ATP + H+ + Isopentenyl phosphate <-> ADP + Isopentenyldiphosphate in the cytosol. isopentenyl phosphate kinase (EC 2.7.4.-, 2.7.4.26), no gene assigned.
- Isopentenyldiphosphate <-> DMAPP in the cytosol. Isopentenyl-diphosphate delta3-delta2-isomerase (EC 5.3.3.2), no gene assigned. KEGG R01123; MetaNetX MNXR100796.
- Isopentenyldiphosphate + DMAPP <-> H+ + PPi + Geranyldiphosphate in the cytosol. Dimethylallyl-diphosphate:isopentenyl-diphosphate (EC 2.5.1.1), no gene assigned. KEGG R01658; MetaNetX MNXR97512.
- Isopentenyldiphosphate + Geranyldiphosphate -> H+ + PPi + Farnesyldiphosphate in the cytosol. Geranyl-diphosphate:isopentenyl-diphosphate geranyltrans-transferase (EC 2.5.1.10), no gene assigned. KEGG R02003; MetaNetX MNXR99634.
- 8 Isopentenyldiphosphate + Farnesyldiphosphate -> 8 H+ + 8 PPi + Bactoprenyl diphosphate in the cytosol. Undecaprenyl diphosphate synthase (EC 2.5.1.31), no gene assigned. KEGG R06447; MetaNetX MNXR110252.